Polycyclic aromatic hydrocarbon degradation in Salmonella enterica subsp. enterica serovar Typhi str. Ty21a
Subsystem of Path2Models BMID000000142833, a genome-scale metabolic model of Salmonella enterica subsp. enterica serovar Typhi str. Ty21a. It holds 1 reaction and 1 gene.
The model assigns no subsystems; reactions are grouped by the KEGG pathway of their KEGG reaction, so a group may be only a fragment of its pathway. Arrows are two-way because the pipeline did not curate directions.

- 2 H(+) + NADH(2-) + salicylate + dioxygen <-> CO(2) + catechol + H2O + NAD(+) in the intracellular. salicylate,NADH:oxygen oxidoreductase (1-hydroxylating, decarboxylating) (EC 1.14.13.1), encoded by MetaCyc_GH9O_839_MONOMER.